Path2Models BMID000000142459: Arachidonic acid metabolism
Organism: Octadecabacter arcticus 238
1 reaction and 1 gene.
The model assigns no subsystems; reactions are grouped by the KEGG pathway of their KEGG reaction, so a group may be only a fragment of its pathway. Arrows are two-way because the pipeline did not curate directions.

reaction | equation | compartment | EC | gene rule | PMID
(5-Glutamyl)-peptide:amino-acid 5-glutamyltransferase | H(+) + an L-amino acid + leukotriene C4 <-> 5-L-glutamyl amino acid + leukotriene D4 | intracellular | 2.3.2.2 | OA238_c40980 | -